AGORA2 Salmonella enterica subsp enterica serovar Agona str 33 A 05: Tetrahydrobiopterin metabolism
Organism: Salmonella enterica subsp enterica serovar Agona str 33 A 05
3 reactions and 2 genes.

reaction | equation | compartment | EC | gene rule | PMID
6, 7-Dihydropteridine Reductase | 6,7-dihydrobiopterin + H+ + NADH => NAD+ + 5,6,7,8-tetrahydrobiopterin | cytosol | 1.5.1.34 | SA33_RS16140 | -
GTP Cyclohydrolase I | GTP + H2O => 7,8-dihydroneopterin 3-triphosphate(4-) + Formate + H+ | cytosol | 3.5.4.16 | 1265616.3.3781_1.peg | -
NADPH:6, 7-Dihydropteridine Oxidoreductase Ec:1.5.1.34 | 6,7-dihydrobiopterin + H+ + NADPH => NADP+ + 5,6,7,8-tetrahydrobiopterin | cytosol | - | SA33_RS16140 | -